One subsystem of AGORA 1.03 Lactobacillus hilgardii ATCC 8290, a genome-scale metabolic model of Lactobacillus hilgardii ATCC 8290: 5 reactions and 5 genes.

reaction | equation | compartment | EC | gene rule | PMID
Cobinamide adenyltransferase | ATP + Cobinamide + H+ ⇌ Adenosyl cobinamide + triphosphate(5-) | cytosol | 2.5.1.17 | 525327.3.peg.717 | -
cob(I)alamin adenosyltransferase | ATP + Cob(I)alamin + H+ ⇌ Adenosylcobalamin + triphosphate(5-) | cytosol | 2.5.1.17 | 525327.3.peg.717 | -
cob(I)yrinic acid a,c-diamide adenosyltransferase | ATP + Cob(I)yrinate a,c diamide + H+ → Adenosyl cobyrinate diamide + triphosphate(5-) | cytosol | 2.5.1.17 | 525327.3.peg.717 | -
alpha-ribazole 5-phosphate phosphatase | N1-(5-Phospho-alpha-D-ribosyl)-5,6-dimethylbenzimidazole + H2O → phosphate + N1-(alpha-D-ribosyl)-5,6-dimethylbenzimidazole | cytosol | 3.1.3.73 | 525327.3.peg.2121 or 525327.3.peg.311 | -
Adenosylcobalamin 5-phosphate synthase | Adenosine-GDP-cobinamide + N1-(alpha-D-ribosyl)-5,6-dimethylbenzimidazole → Adenosylcobalamin + GMP + H+ | cytosol | 2.7.8.26 | 525327.3.peg.2120 or 525327.3.peg.310 | -

Genes: 525327.3.peg.2120, 525327.3.peg.310, 525327.3.peg.717, 525327.3.peg.2121, 525327.3.peg.311

Subsystem: Vitamin B12 metabolism